Transport, extracellular in Shewanella baltica (part 1 of 2)
Subsystem of Shewanella_baltica_A7_bc53_testmultiplegenomes (TheMEMOLab/SalmonMicrobialGenomeAtlas_SMGA), a genome-scale metabolic model of Shewanella baltica. It holds 150 reactions and 106 genes.

1. 2-Demethylmenaquinone 8 uptake via ABC transporter (2DMMQ8abc)
   2-Demethylmenaquinone 8 [extracellular space] + ATP [cytosol] + H2O [cytosol] => 2-Demethylmenaquinone 8 [cytosol] + ADP [cytosol] + H+ [cytosol] + phosphate [cytosol]

2. 2-Hydroxyphenylacetate transport in via proton symport reversible (2HYOXPLACt2r)
   2-Hydroxyphenylacetate [extracellular space] + H+ [extracellular space] <=> 2-Hydroxyphenylacetate [cytosol] + H+ [cytosol]

3. Acetoacetate Transport via Proton Symport (ACACt2)
   Acetoacetate [extracellular space] + H+ [extracellular space] <=> Acetoacetate [cytosol] + H+ [cytosol]
   Genes: Shewanella_baltica_A7_bc53__testmultiplegenomes.RAST.CDS.3445

4. Acetaldehyde Reversible Transport (ACALDt)
   Acetaldehyde [extracellular space] <=> Acetaldehyde [cytosol]

5. N-Acetyl-D-glucosamine transport via PEP:Pyr PTS (ACGApts)
   N-acetyl-D-glucosamine [extracellular space] + Phosphoenolpyruvate [cytosol] => N-acetyl-D-glucosamine 6-phosphate(2-) [cytosol] + Pyruvate [cytosol]
   Genes: Shewanella_baltica_A7_bc53__testmultiplegenomes.RAST.CDS.2269

6. Acetate Reversible Transport via Proton Symport (ACt2r)
   Acetate [extracellular space] + H+ [extracellular space] <=> Acetate [cytosol] + H+ [cytosol]
   Genes: Shewanella_baltica_A7_bc53__testmultiplegenomes.RAST.CDS.3708

7. adenine transport in via proton symport, reversible (ADEt2r)
   Adenine [extracellular space] + H+ [extracellular space] <=> Adenine [cytosol] + H+ [cytosol]
   Genes: Shewanella_baltica_A7_bc53__testmultiplegenomes.RAST.CDS.1774

8. Adenosylcobalamin transport via ABC system (ADOCBLabc)
   Adenosylcobalamin [extracellular space] + ATP [cytosol] + H2O [cytosol] => Adenosylcobalamin [cytosol] + ADP [cytosol] + H+ [cytosol] + phosphate [cytosol]
   Genes: Shewanella_baltica_A7_bc53__testmultiplegenomes.RAST.CDS.3812

9. L-alanyl-L-aspartate transport via ABC system (ALAASPabc)
   L-alanyl-L-aspartate [extracellular space] + ATP [cytosol] + H2O [cytosol] => ADP [cytosol] + L-alanyl-L-aspartate [cytosol] + H+ [cytosol] + phosphate [cytosol]
   Genes: Shewanella_baltica_A7_bc53__testmultiplegenomes.RAST.CDS.3433

10. L-alanyl-L-glutamine transport via ABC system (ALAGLNabc)
   L-alanyl-L-glutamine [extracellular space] + ATP [cytosol] + H2O [cytosol] => ADP [cytosol] + L-alanyl-L-glutamine [cytosol] + H+ [cytosol] + phosphate [cytosol]
   Genes: Shewanella_baltica_A7_bc53__testmultiplegenomes.RAST.CDS.3433

11. L-alanyl-L-glutamate transport via ABC system (ALAGLUabc)
   L-alanyl-L-glutamate [extracellular space] + ATP [cytosol] + H2O [cytosol] => ADP [cytosol] + L-alanyl-L-glutamate [cytosol] + H+ [cytosol] + phosphate [cytosol]
   Genes: Shewanella_baltica_A7_bc53__testmultiplegenomes.RAST.CDS.3433

12. L-alanylglycine transport via ABC system (ALAGLYabc)
   L-alanylglycine [extracellular space] + ATP [cytosol] + H2O [cytosol] => ADP [cytosol] + L-alanylglycine [cytosol] + H+ [cytosol] + phosphate [cytosol]
   Genes: Shewanella_baltica_A7_bc53__testmultiplegenomes.RAST.CDS.3433

13. L-alanyl-L-histidine transport via ABC system (ALAHISabc)
   L-alanyl-L-histidine [extracellular space] + ATP [cytosol] + H2O [cytosol] => ADP [cytosol] + L-alanyl-L-histidine [cytosol] + H+ [cytosol] + phosphate [cytosol]
   Genes: Shewanella_baltica_A7_bc53__testmultiplegenomes.RAST.CDS.3433

14. L-alanyl-L-leucine transport via ABC system (ALALEUabc)
   L-alanyl-L-leucine [extracellular space] + ATP [cytosol] + H2O [cytosol] => ADP [cytosol] + L-alanyl-L-leucine [cytosol] + H+ [cytosol] + phosphate [cytosol]
   Genes: Shewanella_baltica_A7_bc53__testmultiplegenomes.RAST.CDS.3433

15. L-alanyl-L-threonine transport via ABC system (ALATHRabc)
   L-alanyl-L-threonine [extracellular space] + ATP [cytosol] + H2O [cytosol] => ADP [cytosol] + L-alanyl-L-threonine [cytosol] + H+ [cytosol] + phosphate [cytosol]
   Genes: Shewanella_baltica_A7_bc53__testmultiplegenomes.RAST.CDS.3433

16. L-alanine transport in via proton symport (ALAt2)
   L-alanine [extracellular space] + H+ [extracellular space] => L-alanine [cytosol] + H+ [cytosol]
   Genes: Shewanella_baltica_A7_bc53__testmultiplegenomes.RAST.CDS.3662

17. Alanine-Sodium symporter (ALAt4r)
   L-alanine [extracellular space] + Sodium [extracellular space] <=> L-alanine [cytosol] + Sodium [cytosol]
   Genes: Shewanella_baltica_A7_bc53__testmultiplegenomes.RAST.CDS.3662

18. S-adenosyl-L-methionine transport in via proton symport (AMETt2)
   S-Adenosyl-L-methionine [extracellular space] + H+ [extracellular space] => S-Adenosyl-L-methionine [cytosol] + H+ [cytosol]

19. arbutin transport via PEP:Pyr PTS (ARBTpts)
   Arbutin [extracellular space] + Phosphoenolpyruvate [cytosol] => Arbutin 6-phosphate [cytosol] + Pyruvate [cytosol]
   Genes: Shewanella_baltica_A7_bc53__testmultiplegenomes.RAST.CDS.2269

20. L arginine transport in via proton symport (ARGt2)
   L-arginine [extracellular space] + H+ [extracellular space] => L-arginine [cytosol] + H+ [cytosol]

21. Y+Lat2 Utilized Transport (r1667)
   L-arginine [extracellular space] + Ornithine [cytosol] <=> L-arginine [cytosol] + Ornithine [extracellular space]
   Genes: Shewanella_baltica_A7_bc53__testmultiplegenomes.RAST.CDS.2735 or Shewanella_baltica_A7_bc53__testmultiplegenomes.RAST.CDS.3453

22. putrescine/ornithine antiporter (PTRCORNt7)
   Ornithine [cytosol] + Putrescine [extracellular space] <=> Ornithine [extracellular space] + Putrescine [cytosol]
   Genes: Shewanella_baltica_A7_bc53__testmultiplegenomes.RAST.CDS.4532

23. L-asparagine reversible transport via proton symport (ASNt2r)
   L-asparagine [extracellular space] + H+ [extracellular space] <=> L-asparagine [cytosol] + H+ [cytosol]

24. L-aspartate transport in via proton symport (ASPt2)
   L-aspartate [extracellular space] + H+ [extracellular space] => L-aspartate [cytosol] + H+ [cytosol]
   Genes: Shewanella_baltica_A7_bc53__testmultiplegenomes.RAST.CDS.2099 or Shewanella_baltica_A7_bc53__testmultiplegenomes.RAST.CDS.162

25. L-asparate transport via proton symport (3 H) (ASPt2_3)
   L-aspartate [extracellular space] + 3 H+ [extracellular space] => L-aspartate [cytosol] + 3 H+ [cytosol]
   Genes: Shewanella_baltica_A7_bc53__testmultiplegenomes.RAST.CDS.330 or Shewanella_baltica_A7_bc53__testmultiplegenomes.RAST.CDS.4163

26. Biotin Reversible Transport via Proton Symport (BTNt2)
   Biotin [extracellular space] + H+ [extracellular space] <=> Biotin [cytosol] + H+ [cytosol]

27. Butyrate Transport via Proton Symport, Reversible (BUTt2r)
   Butyrate [extracellular space] + H+ [extracellular space] <=> Butyrate [cytosol] + H+ [cytosol]
   Genes: Shewanella_baltica_A7_bc53__testmultiplegenomes.RAST.CDS.3445

28. Calcium transport via proton antiport, irreversible (CAt4i)
   calcium(2+) [extracellular space] + H+ [cytosol] => calcium(2+) [cytosol] + H+ [extracellular space]
   Genes: Shewanella_baltica_A7_bc53__testmultiplegenomes.RAST.CDS.391 or Shewanella_baltica_A7_bc53__testmultiplegenomes.RAST.CDS.3843

29. Cob(1)alamin transport via ABC system (CBL1abc), EC 3.6.3.33
   ATP [cytosol] + Cob(I)alamin [extracellular space] + H2O [cytosol] => ADP [cytosol] + Cob(I)alamin [cytosol] + H+ [cytosol] + phosphate [cytosol]
   Genes: Shewanella_baltica_A7_bc53__testmultiplegenomes.RAST.CDS.3812

30. cadmium transport out via ABC system (CD2abc1), EC 3.6.3.3, 3.6.3.46
   ATP [cytosol] + Cadmium [cytosol] + H2O [cytosol] => ADP [cytosol] + Cadmium [extracellular space] + H+ [cytosol] + phosphate [cytosol]
   Genes: Shewanella_baltica_A7_bc53__testmultiplegenomes.RAST.CDS.3209

31. L-cysteinylglycine transport via ABC system (CGLYabc)
   ATP [cytosol] + L-cysteinylglycine [extracellular space] + H2O [cytosol] => ADP [cytosol] + L-cysteinylglycine [cytosol] + H+ [cytosol] + phosphate [cytosol]
   Genes: Shewanella_baltica_A7_bc53__testmultiplegenomes.RAST.CDS.3433

32. Methane diffusion (CH4t)
   Methane [cytosol] <=> Methane [extracellular space]

33. choline transport via proton symport, reversible (CHLt2r)
   Choline [extracellular space] + H+ [extracellular space] <=> Choline [cytosol] + H+ [cytosol]
   Genes: Shewanella_baltica_A7_bc53__testmultiplegenomes.RAST.CDS.3164

34. Chloride/proton antiport (CLt4r)
   2 Chloride [extracellular space] + H+ [cytosol] <=> 2 Chloride [cytosol] + H+ [extracellular space]

35. CO2 Transporter via Diffusion (CO2t)
   CO2 [extracellular space] <=> CO2 [cytosol]

36. cobalt transport in/out via permease (no H+) (COBALTt5)
   Co2+ [cytosol] <=> Co2+ [extracellular space]
   Genes: Shewanella_baltica_A7_bc53__testmultiplegenomes.RAST.CDS.2093 or Shewanella_baltica_A7_bc53__testmultiplegenomes.RAST.CDS.699

37. L-cysteine reversible transport via proton symport (CYSt2r)
   L-cysteine [extracellular space] + H+ [extracellular space] <=> L-cysteine [cytosol] + H+ [cytosol]

38. Cytidine Transport in via Proton Symport, Reversible (CYTDt2r)
   Cytidine [extracellular space] + H+ [extracellular space] <=> Cytidine [cytosol] + H+ [cytosol]
   Genes: Shewanella_baltica_A7_bc53__testmultiplegenomes.RAST.CDS.1774

39. deoxyadenosine transport in via proton symport reversible (DADNt2r)
   2-deoxyadenosine [extracellular space] + H+ [extracellular space] <=> 2-deoxyadenosine [cytosol] + H+ [cytosol]
   Genes: Shewanella_baltica_A7_bc53__testmultiplegenomes.RAST.CDS.1774

40. D-Alanine Transport via Proton Symport (DALAt2r)
   D-alanine [extracellular space] + H+ [extracellular space] <=> D-alanine [cytosol] + H+ [cytosol]
   Genes: Shewanella_baltica_A7_bc53__testmultiplegenomes.RAST.CDS.3662

41. deoxycytidine transport in via proton symport reversible (DCYTt2r)
   Deoxycytidine [extracellular space] + H+ [extracellular space] <=> Deoxycytidine [cytosol] + H+ [cytosol]
   Genes: Shewanella_baltica_A7_bc53__testmultiplegenomes.RAST.CDS.1207 or Shewanella_baltica_A7_bc53__testmultiplegenomes.RAST.CDS.3838

42. Fatty acid (dodecanoate) transport via facilitated irreversible diffusion (DDCAt)
   laurate [extracellular space] <=> laurate [cytosol]

43. D-Lactate Transport via Proton Symport (D_LACt2)
   H+ [extracellular space] + D-lactate [extracellular space] <=> H+ [cytosol] + D-lactate [cytosol]

44. ethanol reversible transport via proton symport (ETOHt2r)
   Ethanol [extracellular space] + H+ [extracellular space] <=> Ethanol [cytosol] + H+ [cytosol]

45. Transport of Iron (Fe2+) (FE2t)
   Fe2+ [extracellular space] => Fe2+ [cytosol]
   Genes: Shewanella_baltica_A7_bc53__testmultiplegenomes.RAST.CDS.3119 or Shewanella_baltica_A7_bc53__testmultiplegenomes.RAST.CDS.3118

46. Folate Transport via Proton Symport (FOLt)
   Folate [extracellular space] + H+ [extracellular space] <=> Folate [cytosol] + H+ [cytosol]

47. formate transport in via proton symport (FORt2r)
   Formate [extracellular space] + H+ [extracellular space] <=> Formate [cytosol] + H+ [cytosol]
   Genes: Shewanella_baltica_A7_bc53__testmultiplegenomes.RAST.CDS.1867

48. D-fructose transport via PEP:Pyr PTS (FRUpts)
   D-Fructose [extracellular space] + Phosphoenolpyruvate [cytosol] => D-Fructose 1-phosphate [cytosol] + Pyruvate [cytosol]
   Genes: Shewanella_baltica_A7_bc53__testmultiplegenomes.RAST.CDS.2269

49. fumarate reversible transport via symport (FUMt2r)
   Fumarate [extracellular space] + H+ [extracellular space] <=> Fumarate [cytosol] + H+ [cytosol]
   Genes: Shewanella_baltica_A7_bc53__testmultiplegenomes.RAST.CDS.330 or Shewanella_baltica_A7_bc53__testmultiplegenomes.RAST.CDS.1711 or Shewanella_baltica_A7_bc53__testmultiplegenomes.RAST.CDS.4163

50. Galactitol transport via PEP:Pyr PTS (GALTpts)
   galactitol [extracellular space] + Phosphoenolpyruvate [cytosol] => Galactitol 1-phosphate [cytosol] + Pyruvate [cytosol]
   Genes: Shewanella_baltica_A7_bc53__testmultiplegenomes.RAST.CDS.2269

51. D-glucosamine transport via PEP:Pyr PTS (GAMpts)
   D-Glucosamine [extracellular space] + Phosphoenolpyruvate [cytosol] => D-Glucosamine 6-phosphate [cytosol] + Pyruvate [cytosol]
   Genes: Shewanella_baltica_A7_bc53__testmultiplegenomes.RAST.CDS.2269

52. Glycoaldehydye reversible transport (GCALDt)
   glycolaldehyde [extracellular space] <=> glycolaldehyde [cytosol]

53. D-glucose transport via PEP:Pyr PTS (GLCpts)
   D-glucose [extracellular space] + Phosphoenolpyruvate [cytosol] => D-Glucose 6-phosphate [cytosol] + Pyruvate [cytosol]
   Genes: Shewanella_baltica_A7_bc53__testmultiplegenomes.RAST.CDS.2269 or Shewanella_baltica_A7_bc53__testmultiplegenomes.RAST.CDS.2268 or Shewanella_baltica_A7_bc53__testmultiplegenomes.RAST.CDS.3276 or Shewanella_baltica_A7_bc53__testmultiplegenomes.RAST.CDS.1949 or Shewanella_baltica_A7_bc53__testmultiplegenomes.RAST.CDS.2270 or Shewanella_baltica_A7_bc53__testmultiplegenomes.RAST.CDS.3276

54. L-glutamine transport via ABC system (GLNabc), EC 3.6.3.21
   ATP [cytosol] + L-glutamine [extracellular space] + H2O [cytosol] => ADP [cytosol] + L-glutamine [cytosol] + H+ [cytosol] + phosphate [cytosol]
   Genes: Shewanella_baltica_A7_bc53__testmultiplegenomes.RAST.CDS.3854 or Shewanella_baltica_A7_bc53__testmultiplegenomes.RAST.CDS.3852

55. L-glutamine reversible transport via proton symport (GLNt2r)
   L-glutamine [extracellular space] + H+ [extracellular space] <=> L-glutamine [cytosol] + H+ [cytosol]

56. L-glutamate transport via proton symport, reversible (GLUt2r)
   L-glutamate [extracellular space] + H+ [extracellular space] <=> L-glutamate [cytosol] + H+ [cytosol]
   Genes: Shewanella_baltica_A7_bc53__testmultiplegenomes.RAST.CDS.2099 or Shewanella_baltica_A7_bc53__testmultiplegenomes.RAST.CDS.162

57. Glycyl-L-asparagine transport via ABC system (GLYASNabc)
   ATP [cytosol] + Glycyl-L-asparagine [extracellular space] + H2O [cytosol] => ADP [cytosol] + Glycyl-L-asparagine [cytosol] + H+ [cytosol] + phosphate [cytosol]
   Genes: Shewanella_baltica_A7_bc53__testmultiplegenomes.RAST.CDS.3433

58. Glycyl-L-aspartate transport via ABC system (GLYASPabc)
   ATP [cytosol] + Glycyl-L-aspartate [extracellular space] + H2O [cytosol] => ADP [cytosol] + Glycyl-L-aspartate [cytosol] + H+ [cytosol] + phosphate [cytosol]
   Genes: Shewanella_baltica_A7_bc53__testmultiplegenomes.RAST.CDS.3433

59. Glycine betaine transport via ABC system (GLYBabc)
   ATP [cytosol] + glycine betaine [extracellular space] + H2O [cytosol] => ADP [cytosol] + glycine betaine [cytosol] + H+ [cytosol] + phosphate [cytosol]
   Genes: (Shewanella_baltica_A7_bc53__testmultiplegenomes.RAST.CDS.1914 or Shewanella_baltica_A7_bc53__testmultiplegenomes.RAST.CDS.2707) or Shewanella_baltica_A7_bc53__testmultiplegenomes.RAST.CDS.2705 or Shewanella_baltica_A7_bc53__testmultiplegenomes.RAST.CDS.2706

60. Gly-Cys ABC transporter (GLYCYSabc)
   ATP [cytosol] + Gly-Cys [extracellular space] + H2O [cytosol] => ADP [cytosol] + Gly-Cys [cytosol] + H+ [cytosol] + phosphate [cytosol]
   Genes: Shewanella_baltica_A7_bc53__testmultiplegenomes.RAST.CDS.3433

61. Glycyl-L-glutamine transport via ABC system (GLYGLNabc)
   ATP [cytosol] + Glycyl-L-glutamine [extracellular space] + H2O [cytosol] => ADP [cytosol] + Glycyl-L-glutamine [cytosol] + H+ [cytosol] + phosphate [cytosol]
   Genes: Shewanella_baltica_A7_bc53__testmultiplegenomes.RAST.CDS.3433

62. Glycyl-L-glutamate transport via ABC system (GLYGLUabc)
   ATP [cytosol] + Glycyl-L-glutamate [extracellular space] + H2O [cytosol] => ADP [cytosol] + Glycyl-L-glutamate [cytosol] + H+ [cytosol] + phosphate [cytosol]
   Genes: Shewanella_baltica_A7_bc53__testmultiplegenomes.RAST.CDS.3433

63. Transport of Glycylleucine by the Apical Pept1 Amino Acid Transporters (GLYLEUPEPT1tc)
   Glycylleucine [extracellular space] + H+ [extracellular space] => Glycylleucine [cytosol] + H+ [cytosol]
   Genes: Shewanella_baltica_A7_bc53__testmultiplegenomes.RAST.CDS.3433

64. Glycyl-L-methionine transport via ABC system (GLYMETabc)
   ATP [cytosol] + Glycyl-L-methionine [extracellular space] + H2O [cytosol] => ADP [cytosol] + Glycyl-L-methionine [cytosol] + H+ [cytosol] + phosphate [cytosol]
   Genes: Shewanella_baltica_A7_bc53__testmultiplegenomes.RAST.CDS.3433

65. Glycyl-L-phenylalanine transport via ABC system (GLYPHEabc)
   ATP [cytosol] + Glycylphenylalanine [extracellular space] + H2O [cytosol] => ADP [cytosol] + Glycylphenylalanine [cytosol] + H+ [cytosol] + phosphate [cytosol]
   Genes: Shewanella_baltica_A7_bc53__testmultiplegenomes.RAST.CDS.3433

66. Glycyl-L-proline transport via ABC system (GLYPROabc)
   ATP [cytosol] + Glycylproline [extracellular space] + H2O [cytosol] => ADP [cytosol] + Glycylproline [cytosol] + H+ [cytosol] + phosphate [cytosol]
   Genes: Shewanella_baltica_A7_bc53__testmultiplegenomes.RAST.CDS.3433

67. Glycyl-L-tyrosine transport via ABC system (GLYTYRabc)
   ATP [cytosol] + Glycyl-L-tyrosine [extracellular space] + H2O [cytosol] => ADP [cytosol] + Glycyl-L-tyrosine [cytosol] + H+ [cytosol] + phosphate [cytosol]
   Genes: Shewanella_baltica_A7_bc53__testmultiplegenomes.RAST.CDS.3433

68. Glycine Reversible Transport via Proton Symport (GLYt2r)
   Glycine [extracellular space] + H+ [extracellular space] <=> Glycine [cytosol] + H+ [cytosol]

69. Guanosine Transport in via Proton Symport Reversible (GSNt2r)
   Guanosine [extracellular space] + H+ [extracellular space] <=> Guanosine [cytosol] + H+ [cytosol]
   Genes: Shewanella_baltica_A7_bc53__testmultiplegenomes.RAST.CDS.1774

70. H2O Transport via Diffusion (H2Ot)
   H2O [extracellular space] <=> H2O [cytosol]
   Genes: Shewanella_baltica_A7_bc53__testmultiplegenomes.RAST.CDS.3542

71. hydrogen transport (H2td)
   Hydrogen [cytosol] <=> Hydrogen [extracellular space]

72. Hexadecanoate transport via proton symport (HDCAt2)
   H+ [extracellular space] + Hexadecanoate (n-C16:0) [extracellular space] => H+ [cytosol] + Hexadecanoate (n-C16:0) [cytosol]
   Genes: Shewanella_baltica_A7_bc53__testmultiplegenomes.RAST.CDS.1751 or Shewanella_baltica_A7_bc53__testmultiplegenomes.RAST.CDS.436 or Shewanella_baltica_A7_bc53__testmultiplegenomes.RAST.CDS.1752

73. Fatty Acid Transport via Diffusion (HDCAtr)
   Hexadecanoate (n-C16:0) [extracellular space] <=> Hexadecanoate (n-C16:0) [cytosol]

74. Heme transport via ABC system (HEMEti), EC 3.6.3.41
   ATP [cytosol] + H2O [cytosol] + Protoheme [extracellular space] => ADP [cytosol] + H+ [cytosol] + Protoheme [cytosol] + phosphate [cytosol]
   Genes: (Shewanella_baltica_A7_bc53__testmultiplegenomes.RAST.CDS.253 or Shewanella_baltica_A7_bc53__testmultiplegenomes.RAST.CDS.252) or Shewanella_baltica_A7_bc53__testmultiplegenomes.RAST.CDS.251 or Shewanella_baltica_A7_bc53__testmultiplegenomes.RAST.CDS.254 or Shewanella_baltica_A7_bc53__testmultiplegenomes.RAST.CDS.250

75. Mercury (Hg+2) ABC transporter (HG2abc)
   ATP [cytosol] + H2O [cytosol] + Hg2+ [cytosol] => ADP [cytosol] + H+ [cytosol] + Hg2+ [extracellular space] + phosphate [cytosol]
   Genes: Shewanella_baltica_A7_bc53__testmultiplegenomes.RAST.CDS.3209

76. L-histidine reversible transport via proton symport (HISt2r)
   H+ [extracellular space] + L-histidine [extracellular space] <=> H+ [cytosol] + L-histidine [cytosol]

77. Hypoxanthine transport irreversible (HYXNti)
   Hypoxanthine [extracellular space] => Hypoxanthine [cytosol]
   Genes: Shewanella_baltica_A7_bc53__testmultiplegenomes.RAST.CDS.1232